One subsystem of Diaphorobacter-nitroreducens (paromita98/RECONSTRUCTION-OF-GENOME-SCALE-METABOLIC-MODEL), a genome-scale metabolic model of Diaphorobacter nitroreducens: 21 reactions.

- NAD + Ethanol <-> H+ + NADH + Acetaldehyde in the cytosol. Ethanol:NAD+ oxidoreductase (EC 1.1.1.1), no gene assigned.
- NAD + Glycerol <-> H+ + NADH + D-Glyceraldehyde in the cytosol. Glycerol:NAD+ oxidoreductase (EC 1.1.1.1), no gene assigned.
- 2-Oxoglutarate + L-Leucine <-> L-Glutamate + 4MOP in the cytosol. L-Leucine:2-oxoglutarate aminotransferase (EC 2.6.1.42), no gene assigned.
- 2-Oxoglutarate + L-Valine <-> L-Glutamate + 3-Methyl-2-oxobutanoate in the cytosol. L-Valine:2-oxoglutarate aminotransferase (EC 2.6.1.42), no gene assigned.
- 2-Oxoglutarate + L-Isoleucine <-> L-Glutamate + 3MOP in the cytosol. L-Isoleucine:2-oxoglutarate aminotransferase (EC 2.6.1.42), no gene assigned.
- H+ + 3MOP -> CO2 + 2-Methylbutanal in the cytosol. (3S)-3-Methyl-2-oxopentanoate carboxy-lyase (EC 4.1.1.72), no gene assigned.
- NAD + Retinol <-> H+ + NADH + Retinal in the cytosol. Retinol:NAD+ oxidoreductase (EC 1.1.1.1), no gene assigned.
- H+ + NADH + Propanal <-> NAD + Optal in the cytosol. Propane-1,3-diol:NAD+ 1-oxidoreductase (EC 1.1.1.1), no gene assigned.
- NAD + 2-phenylethanol <-> H+ + NADH + alpha-Tolualdehyde in the cytosol. Phenylethylalcohol:NAD+ oxidoreductase (EC 1.1.1.1), no gene assigned.
- NAD + Tyrosol <-> H+ + NADH + 4-Hydroxyphenylacetaldehyde in the cytosol. 4-Hydroxyphenylethanol:NAD+ oxidoreductase (EC 1.1.1.1), no gene assigned.
- NAD + 5beta-Cholestane-3alpha,7alpha,26-triol <-> H+ + NADH + 3alpha,7alpha-Dihydroxy-5beta-cholestan-26-al in the cytosol. rxn03282 (EC 1.1.1.1), no gene assigned.
- NAD + 3,4-Dihydroxyphenylethyleneglycol <-> H+ + NADH + 3,4-Dihydroxymandelaldehyde in the cytosol. 3,4-Dihydroxyphenylethyleneglycol:NAD+ oxidoreductase (EC 1.1.1.1), no gene assigned.
- NAD + Isoamyl alcohol <-> H+ + NADH + 3-Methylbutanal in the cytosol. 3-Methylbutanol:NAD(P) oxidoreductase (EC 1.1.1.1), no gene assigned.
- NAD + 1-Naphthalenemethanol <-> H+ + NADH + 1-Naphthaldehyde in the cytosol. 1-hydroxymethylnaphthalene:NAD+ oxidoreductase (EC 1.1.1.1), no gene assigned.
- NAD + (2-Naphthyl)methanol <-> H+ + NADH + 2-Naphthaldehyde in the cytosol. (2-naphthyl)methanol:NAD+ oxidoreductase (EC 1.1.1.1), no gene assigned.
- H+ + NADH + Chloral hydrate -> H2O + NAD + Trichloroethanol in the cytosol. Trichloroethanol:NAD+ oxidoreductase (EC 1.1.1.1), no gene assigned.
- H+ + NADH + Aldophosphamide <-> NAD + Alcophosphamide in the cytosol. alcophosphamide:NAD+ oxidoreductase (EC 1.1.1.1), no gene assigned.
- NAD + 2-Phenyl-1,3-propanediol monocarbamate <-> H+ + NADH + 3-Carbamoyl-2-phenylpropionaldehyde in the cytosol. 2-phenyl-1,3-propanediol monocarbamate:NAD+ oxidoreductase (EC 1.1.1.1), no gene assigned.
- NAD + 4-Hydroxy-5-phenyltetrahydro-1,3-oxazin-2-one <-> H+ + NADH + 5-Phenyl-1,3-oxazinane-2,4-dione in the cytosol. 4-hydroxy-5-phenyltetrahydro-1,3-oxazin-2-one:NAD+ oxidoreductase (EC 1.1.1.1), no gene assigned.
- NAD + trans-3-Chloro-2-propene-1-ol <-> H+ + NADH + 3-Chloroallyl aldehyde in the cytosol. trans-3-Chloro-2-propene-1-ol:NAD+ oxidoreductase (EC 1.1.1.1), no gene assigned.
- NAD + cis-3-Chloro-2-propene-1-ol <-> H+ + NADH + cis-3-Chloroallyl aldehyde in the cytosol. cis-3-Chloro-2-propene-1-ol:NAD+ oxidoreductase (EC 1.1.1.1), no gene assigned.

Subsystem: L-isoleucine degradation II